Oxidative phosphorylation in Homo sapiens
Subsystem of blankName (saracardoso/Metabolic_Models), a genome-scale metabolic model of Homo sapiens. It holds 10 reactions and 100 genes.

reaction | equation | compartment | EC | gene rule | PMID
MAR03975 | H2O + PPi -> H+ + 2 Pi | endoplasmic reticulum | 3.6.1.1 | LHPP or PPA2 or PRUNE1 or PPA1 | 10542310, 16300924
MAR03977 | H2O + PPi -> H+ + 2 Pi | cytosol | 3.6.1.1 | LHPP or PPA2 or PRUNE1 or PPA1 | 10542310, 16300924
MAR03979 | H2O + PPi -> H+ + 2 Pi | peroxisome | 3.6.1.1 | LHPP or PPA2 or PRUNE1 or PPA1 | 10542310, 16300924
MAR06911 | FADH2 + ubiquinone <-> FAD + ubiquinol | mitochondria | 1.5.5.1 | ETFB or ETFA or SDHC or ETFDH | -
MAR06912 | H2O + PPi -> H+ + 2 Pi | mitochondria | 3.6.1.1 | LHPP or PPA2 or PRUNE1 or PPA1 | 10542310, 16300924
MAR06916 | ADP [mitochondria] + Pi [mitochondria] + 3 H+ [inner mitochondria] -> ATP [mitochondria] + 2 H+ [mitochondria] + H2O [mitochondria] | several | 3.6.1.3, 3.6.1.5, 3.6.3.1, 3.6.3.10, 3.6.3.14, 3.6.3.8, 3.6.3.9, 3.6.4.3, 3.6.4.4, 3.6.4.6, 3.6.4.12, 3.6.4.13 | ATP5F1D and ATP5F1B and ATP5PB and ATP5F1E and ATP5MC2 and ATP5F1A and ATP5MC3 and ATP5PF and ATP5MJ and ATP5MC1 and ATP5F1C and ATP5MG and ATP5PD and ATP5ME and ATP5MK and MT-ATP6 and MT-ATP8 and ATP5MF and ATP5PO | 2687158
MAR06921 | 5 H+ [mitochondria] + NADH [mitochondria] + ubiquinone [mitochondria] -> NAD+ [mitochondria] + ubiquinol [mitochondria] + 4 H+ [inner mitochondria] | several | 1.6.5.3 | NDUFAB1 and NDUFS1 and NDUFB4 and NDUFB2 and NDUFB7 and NDUFC1 and NDUFS8 and NDUFS7 and NDUFB3 and NDUFA8 and NDUFA1 and NDUFA5 and NDUFA10 and NDUFA2 and NDUFB5 and NDUFA9 and NDUFB10 and NDUFS6 and NDUFB11 and NDUFB9 and NDUFC2 and NDUFS2 and NDUFV3 and NDUFS4 and NDUFB6 and NDUFB8 and NDUFV1 and NDUFS5 and NDUFA3 and NDUFA11 and NDUFV2 and NDUFB1 and NDUFA12 and NDUFA6 and NDUFA13 and COXFA4 and MT-ND6 and MT-ND2 and MT-ND5 and MT-ND3 and MT-ND4 and MT-ND1 and MT-ND4L and NDUFS3 | 8443209
MAR06914 | 4 ferrocytochrome C [mitochondria] + 8 H+ [mitochondria] + O2 [mitochondria] -> 4 ferricytochrome C [mitochondria] + 2 H2O [mitochondria] + 4 H+ [inner mitochondria] | several | 1.9.3.1 | COX6A1 and COX7A2 and COX6B1 and COX7C and COX4I2 and COX4I1 and COX7B and COX5B and COX6A2 and COX6B2 and COX7A1 and COX6C and COX7B2 and COX8A and COX5A and COX8C and MT-CO2 and MT-CO1 and MT-CO3 | 3030416 Closed in the default model.
MAR06918 | 2 ferricytochrome C [mitochondria] + 2 H+ [mitochondria] + ubiquinol [mitochondria] -> 2 ferrocytochrome C [mitochondria] + ubiquinone [mitochondria] + 4 H+ [inner mitochondria] | several | 1.10.2.2 | UQCRC1 and UQCR11 and UQCRC2 and UQCRB and UQCRQ and UQCRFS1 and UQCRH and CYC1 and UQCR10 and MT-CYB | 459885
MAR13081: CYOOm3i | 4 ferrocytochrome C [mitochondria] + 7.92 H+ [mitochondria] + O2 [mitochondria] -> 4 ferricytochrome C [mitochondria] + 1.96 H2O [mitochondria] + 0.02 O2- [mitochondria] + 4 H+ [inner mitochondria] | several | - | COX6A1 and COX7A2 and COX6B1 and COX7C and COX4I2 and COX4I1 and COX7B and COX5B and COX6A2 and COX6B2 and COX7A1 and COX6C and COX7B2 and COX8A and COX5A and COX8C and MT-CO2 and MT-CO1 and MT-CO3 | -